One subsystem of Roseibacterium-elongatum (paromita98/RECONSTRUCTION-OF-GENOME-SCALE-METABOLIC-MODEL), a genome-scale metabolic model of Roseicyclus elongatus: 6 reactions and 10 genes.

1. carbonate hydro-lyase (carbon-dioxide-forming), EC 4.2.1.1
   H+ + H2CO3 ⇌ H2O + CO2  (cytosol)
   Genes: NZ_CP004372_1_155783_154467 and (NZ_CP004372_1_160980_160054 or NZ_CP004372_1_16358_15486) and (NZ_CP004372_1_172211_171033 or NZ_CP004372_1_22483_20753)

2. (S)-Malate:NADP+ oxidoreductase(oxaloacetate-decarboxylating), EC 1.1.1.40
   NADP + L-Malate → CO2 + Pyruvate + NADPH  (cytosol)
   Genes: NZ_CP004372_1_1037305_1036064 or NZ_CP004372_1_3520757_3519615

3. ATP:pyruvate,phosphate phosphotransferase, EC 2.7.9.1
   Phosphate + Pyruvate + ATP → PPi + 2 H+ + AMP + Phosphoenolpyruvate  (cytosol)
   Genes: NZ_CP004372_1_3266392_3263984

4. phosphate:oxaloacetate carboxy-lyase (adding phosphate;phosphoenolpyruvate-forming), EC 4.1.1.31
   H2O + CO2 + Phosphoenolpyruvate → Phosphate + H+ + Oxaloacetate  (cytosol)
   Genes: NZ_CP004372_1_3031304_3028776

5. oxaloacetate carboxy-lyase (pyruvate-forming), EC 1.1.1.40
   H+ + Oxaloacetate → CO2 + Pyruvate  (cytosol)
   Genes: NZ_CP004372_1_3317902_3321339 or NZ_CP004372_1_1037305_1036064 or NZ_CP004372_1_3520757_3519615

6. (S)-Malate:NADP+ oxidoreductase, EC 1.1.1.82
   NADP + L-Malate ⇌ H+ + NADPH + Oxaloacetate  (cytosol)

Genes: NZ_CP004372_1_155783_154467, NZ_CP004372_1_160980_160054, NZ_CP004372_1_16358_15486, NZ_CP004372_1_172211_171033, NZ_CP004372_1_22483_20753, NZ_CP004372_1_3266392_3263984, NZ_CP004372_1_1037305_1036064, NZ_CP004372_1_3520757_3519615, NZ_CP004372_1_3317902_3321339, NZ_CP004372_1_3031304_3028776

Subsystem: C4 photosynthetic carbon assimilation cycle, NADP-ME type